A KEGG organism pathway
Organism: Sulfuricella denitrificans (Prokaryotes > Bacteria > Betaproteobacteria > Sulfuricella)
Genes are placed on KEGG's reference pathway by orthology. The organism may not use every step.

Reaction sequence 1:
1. ADP => dADP. dADP + Thioredoxin disulfide + H2O <=> Thioredoxin + ADP (R02017, EC 1.17.4.1). Catalysed by ribonucleoside-diphosphate reductase alpha chain: SCD_n01242, nrdA (SCD_n02088); ribonucleoside-diphosphate reductase beta chain: SCD_n02087.
2. dADP <=> dATP. ATP + dADP <=> ADP + dATP (R01137, EC 2.7.4.6). Catalysed by nucleoside-diphosphate kinase: ndk (SCD_n01813).
3. New starting compound: GDP => dGDP. dGDP + Thioredoxin disulfide + H2O <=> GDP + Thioredoxin (R02019, EC 1.17.4.1). Catalysed by ribonucleoside-diphosphate reductase alpha chain: SCD_n01242, nrdA; ribonucleoside-diphosphate reductase beta chain: SCD_n02087.
4. dGDP <=> dGTP. ATP + dGDP <=> ADP + dGTP (R01857, EC 2.7.4.6). Catalysed by nucleoside-diphosphate kinase: ndk.
5. New starting compound: CDP => dCDP. dCDP + Thioredoxin disulfide + H2O <=> Thioredoxin + CDP (R02024, EC 1.17.4.1). Catalysed by ribonucleoside-diphosphate reductase alpha chain: SCD_n01242, nrdA; ribonucleoside-diphosphate reductase beta chain: SCD_n02087.
6. dCDP <=> dCTP. ATP + dCDP <=> ADP + dCTP (R02326, EC 2.7.4.6). Catalysed by nucleoside-diphosphate kinase: ndk.
7. New starting compound: UDP <=> dUDP. dUDP + Thioredoxin disulfide + H2O <=> Thioredoxin + UDP (R02018, EC 1.17.4.1). Catalysed by ribonucleoside-diphosphate reductase alpha chain: SCD_n01242, nrdA; ribonucleoside-diphosphate reductase beta chain: SCD_n02087.
8. dUDP <=> dUTP. ATP + dUDP <=> ADP + dUTP (R02331, EC 2.7.4.6). Catalysed by nucleoside-diphosphate kinase: ndk.

Reaction sequence 2:
1. UDP <=> dUDP. Reaction R02018 (SCD_n01242, nrdA, SCD_n02087), as in step 7 of reaction sequence 1.
2. dUDP <=> dUTP. Reaction R02331 (ndk), as in step 8 of reaction sequence 1.
3. dUTP => dUMP. dUTP + H2O <=> dUMP + Diphosphate (R02100, EC 3.6.1.23). Catalysed by dUTP diphosphatase: dut (SCD_n00748).
4. dUMP => dTMP. dUMP + 5,10-Methylenetetrahydrofolate <=> Dihydrofolate + dTMP (R02101, EC 2.1.1.45). Catalysed by thymidylate synthase: thyA (SCD_n01864).
5. dTMP => dTDP. ATP + dTMP <=> ADP + dTDP (R02094, EC 2.7.4.9). Catalysed by dTMP kinase: SCD_n01527.
6. dTDP <=> dTTP. ATP + dTDP <=> ADP + dTTP (R02093, EC 2.7.4.6). Catalysed by nucleoside-diphosphate kinase: ndk.

Reaction sequence 3:
1. IMP => Xanthosine 5'-phosphate. IMP + NAD+ + H2O <=> Xanthosine 5'-phosphate + NADH + H+ (R01130, EC 1.1.1.205). Catalysed by IMP dehydrogenase: SCD_n01280.
2. Xanthosine 5'-phosphate => GMP. ATP + Xanthosine 5'-phosphate + Ammonia <=> AMP + Diphosphate + GMP (R01230, EC 6.3.5.2). Catalysed by GMP synthase (glutamine-hydrolysing): guaA (SCD_n01281). Alternatively: ATP + Xanthosine 5'-phosphate + L-Glutamine + H2O <=> AMP + Diphosphate + GMP + L-Glutamate (R01231, EC 6.3.5.2). Catalysed by GMP synthase (glutamine-hydrolysing): guaA.
3. GMP <=> GDP. ATP + GMP <=> ADP + GDP (R00332, EC 2.7.4.8). Catalysed by guanylate kinase: gmk (SCD_n00513).
4. GDP <=> GTP. ATP + GDP <=> ADP + GTP (R00330, EC 2.7.4.6). Catalysed by nucleoside-diphosphate kinase: ndk.

Reaction sequence 4:
1. UMP <=> UDP. ATP + UMP <=> ADP + UDP (R00158, EC 2.7.4.22). Catalysed by uridylate kinase: pyrH (SCD_n01633).
2. UDP <=> UTP. ATP + UDP <=> ADP + UTP (R00156, EC 2.7.4.6). Catalysed by nucleoside-diphosphate kinase: ndk.
3. UTP => CTP. ATP + UTP + Ammonia <=> ADP + Orthophosphate + CTP (R00571, EC 6.3.4.2). Catalysed by CTP synthase: pyrG (SCD_n01612). Alternatively: ATP + UTP + L-Glutamine + H2O <=> ADP + Orthophosphate + CTP + L-Glutamate (R00573, EC 6.3.4.2). Catalysed by CTP synthase: pyrG.
4. CTP <=> CDP. ATP + CDP <=> ADP + CTP (R00570, EC 2.7.4.6). Catalysed by nucleoside-diphosphate kinase: ndk.

Reaction sequence 5:
1. IMP => N6-(1,2-Dicarboxyethyl)-AMP. GTP + IMP + L-Aspartate <=> GDP + Orthophosphate + N6-(1,2-Dicarboxyethyl)-AMP (R01135, EC 6.3.4.4). Catalysed by adenylosuccinate synthase: purA (SCD_n01796).
2. N6-(1,2-Dicarboxyethyl)-AMP => AMP. N6-(1,2-Dicarboxyethyl)-AMP <=> Fumarate + AMP (R01083, EC 4.3.2.2). Catalysed by adenylosuccinate lyase: SCD_n02204.
3. AMP <=> ADP. ATP + AMP <=> 2 ADP (R00127, EC 2.7.4.3). Catalysed by adenylate kinase: adk (SCD_n01890).
4. ADP <=> ATP. ATP + NDP <=> ADP + Nucleoside triphosphate (R00331, EC 2.7.4.6). Catalysed by nucleoside-diphosphate kinase: ndk.

Reaction sequence 6 (genes listed for only part of it):
1. AMP => IMP. Reaction R00181. No gene is listed for this step.
2. IMP => Inosine. IMP + H2O <=> Inosine + Orthophosphate (R01126, EC 3.1.3.5, 3.1.3.-). Catalysed by 5'/3'-nucleotidase: surE (SCD_n01117); GMP/IMP 5'-nucleotidase: SCD_n01123.
3. From the substrate of step 1: AMP => Adenosine. AMP + H2O <=> Adenosine + Orthophosphate (R00183, EC 3.1.3.5). Catalysed by 5'/3'-nucleotidase: surE.
4. Adenosine => Inosine. Adenosine + H2O <=> Inosine + Ammonia (R01560, EC 3.5.4.4). Catalysed by purine-nucleoside/S-methyl-5'-thioadenosine phosphorylase / adenosine deaminase: SCD_n01843.
5. Inosine <=> Hypoxanthine. Inosine + Orthophosphate <=> Hypoxanthine + alpha-D-Ribose 1-phosphate (R01863, EC 2.4.2.1). Catalysed by purine-nucleoside/S-methyl-5'-thioadenosine phosphorylase / adenosine deaminase: SCD_n01843; purine/pyrimidine-nucleoside phosphorylase: SCD_n02187.
6. Hypoxanthine => Xanthine. Reaction R01768 or R01769. No gene is listed for this step.
7. Xanthine => Urate. Reaction R02103 or R02107. No gene is listed for this step.

Reaction sequence 7 (genes listed for only part of it):
1. GMP => Guanosine. GMP + H2O <=> Guanosine + Orthophosphate (R01227, EC 3.1.3.5, 3.1.3.-). Catalysed by 5'/3'-nucleotidase: surE; GMP/IMP 5'-nucleotidase: SCD_n01123.
2. Guanosine <=> Guanine. Guanosine + Orthophosphate <=> Guanine + alpha-D-Ribose 1-phosphate (R02147, EC 2.4.2.1). Catalysed by purine-nucleoside/S-methyl-5'-thioadenosine phosphorylase / adenosine deaminase: SCD_n01843; purine/pyrimidine-nucleoside phosphorylase: SCD_n02187.
3. Guanine => Xanthine. Reaction R01676. No gene is listed for this step.
4. Xanthine => Urate. Reaction R02103 or R02107. No gene is listed for this step.

Further reactions:
  AMP => Adenine. AMP + H2O <=> Adenine + D-Ribose 5-phosphate (R00182, EC 3.2.2.4). Catalysed by pyrimidine/purine-5'-nucleotide nucleosidase: SCD_n02817.
  Adenine <=> AMP. AMP + Diphosphate <=> Adenine + 5-Phospho-alpha-D-ribose 1-diphosphate (R00190, EC 2.4.2.7). Catalysed by adenine phosphoribosyltransferase: SCD_n00019.
  Hypoxanthine => IMP. IMP + Diphosphate <=> Hypoxanthine + 5-Phospho-alpha-D-ribose 1-diphosphate (R01132, EC 2.4.2.8). Catalysed by hypoxanthine phosphoribosyltransferase: SCD_n01664.
  dGTP => Deoxyguanosine. dGTP + H2O <=> Deoxyguanosine + Triphosphate (R01856, EC 3.1.5.1). Catalysed by dGTPase: dgt (SCD_n02948).
  dGMP => Deoxyguanosine. dGMP + H2O <=> Deoxyguanosine + Orthophosphate (R01968, EC 3.1.3.5, 3.1.3.89). Catalysed by 5'/3'-nucleotidase: surE; 5'-nucleotidase: SCD_n00992.
  Guanine => GMP. GMP + Diphosphate <=> Guanine + 5-Phospho-alpha-D-ribose 1-diphosphate (R01229, EC 2.4.2.8). Catalysed by hypoxanthine phosphoribosyltransferase: SCD_n01664.
  dGMP <=> dGDP. ATP + dGMP <=> ADP + dGDP (R02090, EC 2.7.4.8). Catalysed by guanylate kinase: gmk.
  CMP => Cytosine. CMP + H2O <=> Cytosine + D-Ribose 5-phosphate (R00510, EC 3.2.2.10). Catalysed by pyrimidine/purine-5'-nucleotide nucleosidase: SCD_n02817.
  Uracil => UMP. UMP + Diphosphate <=> Uracil + 5-Phospho-alpha-D-ribose 1-diphosphate (R00966, EC 2.4.2.9). Catalysed by pyrimidine operon attenuation protein / uracil phosphoribosyltransferase: SCD_n00499.
  UMP => Uridine. UMP + H2O <=> Uridine + Orthophosphate (R00963, EC 3.1.3.5). Catalysed by 5'/3'-nucleotidase: surE.
  UMP => Uracil. UMP + H2O <=> Uracil + D-Ribose 5-phosphate (R12955, EC 3.2.2.10). Catalysed by pyrimidine/purine-5'-nucleotide nucleosidase: SCD_n02817.
  Uridine <=> Uracil. Uridine + Orthophosphate <=> Uracil + alpha-D-Ribose 1-phosphate (R01876, EC 2.4.2.2). Catalysed by purine/pyrimidine-nucleoside phosphorylase: SCD_n02187.
  CMP => Cytidine. CMP + H2O <=> Cytidine + Orthophosphate (R00511, EC 3.1.3.5). Catalysed by 5'/3'-nucleotidase: surE.
  CMP <=> CDP. ATP + CMP <=> ADP + CDP (R00512, EC 2.7.4.25). Catalysed by CMP/dCMP kinase: SCD_n01033.
  Cytidine <=> Cytosine. Cytidine + Orthophosphate <=> Cytosine + alpha-D-Ribose 1-phosphate (R02296, EC 2.4.2.2). Catalysed by purine/pyrimidine-nucleoside phosphorylase: SCD_n02187.
  dUMP => dUDP. ATP + dUMP <=> ADP + dUDP (R02098, EC 2.7.4.9). Catalysed by dTMP kinase: SCD_n01527.
  dUMP => Deoxyuridine. dUMP + H2O <=> Deoxyuridine + Orthophosphate (R02102, EC 3.1.3.5, 3.1.3.89). Catalysed by 5'/3'-nucleotidase: surE; 5'-nucleotidase: SCD_n00992.
  dCMP => Deoxycytidine. dCMP + H2O <=> Deoxycytidine + Orthophosphate (R01664, EC 3.1.3.5, 3.1.3.89). Catalysed by 5'/3'-nucleotidase: surE; 5'-nucleotidase: SCD_n00992.
  dCMP <=> dCDP. ATP + dCMP <=> ADP + dCDP (R01665, EC 2.7.4.25). Catalysed by CMP/dCMP kinase: SCD_n01033.
  dCTP => dUTP. dCTP + H2O <=> dUTP + Ammonia (R02325, EC 3.5.4.13). Catalysed by dCTP deaminase: dcd (SCD_n01869).
  dTMP => Thymidine. dTMP + H2O <=> Thymidine + Orthophosphate (R01569, EC 3.1.3.5, 3.1.3.89). Catalysed by 5'/3'-nucleotidase: surE; 5'-nucleotidase: SCD_n00992.
  dTMP => Thymine. dTMP + H2O <=> Thymine + 2-Deoxy-D-ribose 1-phosphate (R12956, EC 3.2.2.10). Catalysed by pyrimidine/purine-5'-nucleotide nucleosidase: SCD_n02817.
  Thymidine <=> Thymine. Thymidine + Orthophosphate <=> Thymine + 2-Deoxy-D-ribose 1-phosphate (R01570, EC 2.4.2.2). Catalysed by purine/pyrimidine-nucleoside phosphorylase: SCD_n02187.
  dTTP => dTMP. dTTP + H2O <=> dTMP + Diphosphate (R11323, EC 3.6.1.-). Catalysed by nucleoside triphosphate pyrophosphatase: SCD_n00061.
  Adenosine <=> AMP. ATP + Adenosine <=> ADP + AMP (R00185, EC 2.7.1.20). Catalysed by adenosine kinase: SCD_n02776.
  Adenosine <=> Adenine. Adenosine + Orthophosphate <=> Adenine + alpha-D-Ribose 1-phosphate (R01561, EC 2.4.2.1). Catalysed by purine-nucleoside/S-methyl-5'-thioadenosine phosphorylase / adenosine deaminase: SCD_n01843; purine/pyrimidine-nucleoside phosphorylase: SCD_n02187.
  Xanthine => Xanthosine 5'-phosphate. Xanthosine 5'-phosphate + Diphosphate <=> Xanthine + 5-Phospho-alpha-D-ribose 1-diphosphate (R02142, EC 2.4.2.8). Catalysed by hypoxanthine phosphoribosyltransferase: SCD_n01664.
  Xanthosine 5'-phosphate => Xanthosine. Xanthosine 5'-phosphate + H2O <=> Xanthosine + Orthophosphate (R02719, EC 3.1.3.5). Catalysed by 5'/3'-nucleotidase: surE.
  Xanthosine <=> Xanthine. Xanthosine + Orthophosphate <=> Xanthine + alpha-D-Ribose 1-phosphate (R02297, EC 2.4.2.1). Catalysed by purine/pyrimidine-nucleoside phosphorylase: SCD_n02187.
  ATP => dATP. ATP + Formate <=> dATP + CO2 + H2O (R11634, EC 1.1.98.6). Catalysed by ribonucleoside-triphosphate reductase (formate): SCD_n00385.
  GTP => dGTP. GTP + Formate <=> dGTP + CO2 + H2O (R11633, EC 1.1.98.6). Catalysed by ribonucleoside-triphosphate reductase (formate): SCD_n00385.
  UTP => UMP. UTP + H2O <=> UMP + Diphosphate (R00662, EC 3.6.1.-). Catalysed by nucleoside triphosphate pyrophosphatase: SCD_n00061; UTP pyrophosphatase: ygjP (SCD_n02367).
  UTP => dUTP. UTP + Formate <=> dUTP + CO2 + H2O (R11635, EC 1.1.98.6). Catalysed by ribonucleoside-triphosphate reductase (formate): SCD_n00385.
  CTP => CMP. CTP + H2O <=> CMP + Diphosphate (R00515, EC 3.6.1.-). Catalysed by nucleoside triphosphate pyrophosphatase: SCD_n00061.
  CTP => dCTP. CTP + Formate <=> dCTP + CO2 + H2O (R11636, EC 1.1.98.6). Catalysed by ribonucleoside-triphosphate reductase (formate): SCD_n00385.
  XTP => Xanthosine 5'-phosphate. XTP + H2O <=> Xanthosine 5'-phosphate + Diphosphate (R02720, EC 3.6.1.66). Catalysed by XTP/dITP diphosphohydrolase: SCD_n00518.
  dIDP <=> dITP. ATP + dIDP <=> ADP + dITP (R03530, EC 2.7.4.6). Catalysed by nucleoside-diphosphate kinase: ndk.
  dITP => 2'-Deoxyinosine 5'-phosphate. dITP + H2O <=> 2'-Deoxyinosine 5'-phosphate + Diphosphate (R03531, EC 3.6.1.66). Catalysed by XTP/dITP diphosphohydrolase: SCD_n00518.
  2'-Deoxyinosine 5'-phosphate => Deoxyinosine. 2'-Deoxyinosine 5'-phosphate + H2O <=> Deoxyinosine + Orthophosphate (R12958, EC 3.1.3.5, 3.1.3.89). Catalysed by 5'/3'-nucleotidase: surE; 5'-nucleotidase: SCD_n00992.
  IDP <=> ITP. ATP + IDP <=> ADP + ITP (R00722, EC 2.7.4.6). Catalysed by nucleoside-diphosphate kinase: ndk.
  dAMP <=> dADP. ATP + dAMP <=> ADP + dADP (R01547, EC 2.7.4.3). Catalysed by adenylate kinase: adk.
  dAMP => Deoxyadenosine. dAMP + H2O <=> Deoxyadenosine + Orthophosphate (R02088, EC 3.1.3.5, 3.1.3.89). Catalysed by 5'/3'-nucleotidase: surE; 5'-nucleotidase: SCD_n00992.

The pathway described above: Nucleotide metabolism - Sulfuricella denitrificans
KEGG pathway sdr01232
Class: Pathway map

Modules complete in this genome:
  Adenine ribonucleotide biosynthesis, IMP => ADP,ATP (M00049)
  Guanine ribonucleotide biosynthesis, IMP => GDP,GTP (M00050)
  Pyrimidine ribonucleotide biosynthesis, UMP => UDP/UTP,CDP/CTP (M00052)
  Deoxyribonucleotide biosynthesis, ADP/GDP/CDP/UDP => dATP/dGTP/dCTP/dUTP (M00053)
  Pyrimidine deoxyribonucleotide biosynthesis, UDP => dTTP (M00938)
